Glycolysis / Gluconeogenesis in Dactylococcopsis salina PCC 8305
Subsystem of KBase model GCF_000317615.1, a genome-scale metabolic model of Dactylococcopsis salina PCC 8305. It holds 18 reactions and 22 genes.
The model file names no subsystems; reactions are grouped by the subsystem or pathway that their identifiers have in BiGG, VMH, KEGG or MetaCyc, so a group may be only a fragment of its pathway.

reaction | equation | compartment | EC | gene rule | PMID
ATP:pyruvate 2-O-phosphotransferase | ATP + Pyruvate ⇌ ADP + Phosphoenolpyruvate + H+ | cytosol | 2.7.1.40 | DACSA_RS09845 and DACSA_RS13280 | -
2-phospho-D-glycerate hydro-lyase (phosphoenolpyruvate-forming) | 2-Phospho-D-glycerate ⇌ H2O + Phosphoenolpyruvate | cytosol | 4.2.1.11 | DACSA_RS09035 | -
glycogen synthase (ADPGlc) | ADPglucose + glycogen(n-1) ⇌ ADP + Glycogen | cytosol | 2.4.1.21 | DACSA_RS03690 | -
ATP:beta-D-glucose 6-phosphotransferase | ATP + beta-D-Glucose ⇌ ADP + H+ + beta-D-Glucose 6-phosphate | cytosol | 2.7.1.1, 2.7.1.2 | DACSA_RS10535 and DACSA_RS02360 | -
beta-D-Glucose 6-phosphate ketol-isomerase | beta-D-Glucose 6-phosphate ⇌ D-fructose-6-phosphate | cytosol | 5.3.1.9 | DACSA_RS10390 | -
alpha-D-Glucose 6-phosphate ketol-isomerase | D-glucose-6-phosphate ⇌ beta-D-Glucose 6-phosphate | cytosol | 5.1.3.15, 5.3.1.9 | DACSA_RS10390 | -
2-Phospho-D-glycerate 2,3-phosphomutase | 2-Phospho-D-glycerate ⇌ 3-Phosphoglycerate | cytosol | 5.4.2.1, 5.4.2.11, 5.4.2.12 | DACSA_RS12640 or DACSA_RS18090 | -
ATP:3-phospho-D-glycerate 1-phosphotransferase | ATP + 3-Phosphoglycerate ⇌ ADP + 1,3-Bisphospho-D-glycerate | cytosol | 2.7.2.3 | DACSA_RS12195 | -
3-Phospho-D-glyceroyl phosphate phosphohydrolase | H2O + 1,3-Bisphospho-D-glycerate → Phosphate + H+ + 3-Phosphoglycerate | cytosol | 3.6.1.7 | DACSA_RS05560 | -
D-Glyceraldehyde-3-phosphate:NADP+ oxidoreductase(phosphorylating) | NADPH + H+ + 1,3-Bisphospho-D-glycerate → NADP + Phosphate + Glyceraldehyde3-phosphate | cytosol | 1.2.1.13, 1.2.1.59 | DACSA_RS06525 | -
D-glyceraldehyde-3-phosphate aldose-ketose-isomerase | Glyceraldehyde3-phosphate ⇌ Glycerone-phosphate | cytosol | 5.3.1.1 | DACSA_RS09975 | -
Ethanol:NAD+ oxidoreductase | NAD + Ethanol ⇌ NADH + H+ + Acetaldehyde | cytosol | 1.1.1.1, 1.1.1.71 | DACSA_RS08770 | -
Acetaldehyde:NAD+ oxidoreductase | H2O + NAD + Acetaldehyde → NADH + Acetate + 2 H+ | cytosol | 1.2.1.3, 1.2.1.5 | DACSA_RS12670 | -
Acetate:CoA ligase (AMP-forming) | ATP + CoA + Acetate ⇌ PPi + AMP + Acetyl-CoA + H+ | cytosol | 6.2.1.1 | DACSA_RS05155 | -
acetyl-CoA:enzyme N6-(dihydrolipoyl)lysine S-acetyltransferase | Acetyl-CoA + Dihydrolipoamide ⇌ CoA + S-Acetyldihydrolipoamide | cytosol | 2.3.1.12 | DACSA_RS11525 | -
2-(alpha-Hydroxyethyl)thiamine diphosphate:lipoamide | Lipoamide + 2-Hydroxyethyl-ThPP ⇌ TPP + S-Acetyldihydrolipoamide | cytosol | 1.2.4.1 | DACSA_RS05895 and DACSA_RS06330 | -
pyruvate:thiamin diphosphate acetaldehydetransferase (decarboxylating) | Pyruvate + TPP + H+ → CO2 + 2-Hydroxyethyl-ThPP | cytosol | 1.2.4.1, 2.2.1.6, 4.1.1.1 | (DACSA_RS17290 and DACSA_RS16520) or (DACSA_RS05895 and DACSA_RS06330) | -
alpha-D-Glucose 1-phosphate 1,6-phosphomutase | Glucose-1-phosphate ⇌ D-glucose-6-phosphate | cytosol | 5.4.2.2, 5.4.2.5 | DACSA_RS12025 | -

Genes: DACSA_RS05895, DACSA_RS06330, DACSA_RS09845, DACSA_RS13280, DACSA_RS12670, DACSA_RS10390, DACSA_RS09975, DACSA_RS03690, DACSA_RS11525, DACSA_RS10535, DACSA_RS02360, DACSA_RS12195, DACSA_RS12640, DACSA_RS18090, DACSA_RS05560, DACSA_RS08770, DACSA_RS17290, DACSA_RS16520, DACSA_RS09035, DACSA_RS05155, DACSA_RS06525, DACSA_RS12025